# Efferocytosis - Vibrio parahaemolyticus O1:Kuk FDA_R31
KEGG pathway vpf04148
Organism: Vibrio parahaemolyticus O1:Kuk FDA_R31 (Prokaryotes > Bacteria > other Gammaproteobacteria > Vibrio)
The steps and any description are KEGG's general ones. This genome's genes are matched to them by orthology.
Class: Cellular Processes > Transport and catabolism

Genes:
M634_17630: ornithine decarboxylase [K01581; EC 4.1.1.17]
M634_04105: ubiquinol-cytochrome C reductase [K00411; EC 7.1.1.8]
